Cardiolipin Biosynthesis CL(18:1(9Z)/22:6(4Z,7Z,10Z,13Z,16Z,19Z)/16:1(9Z)/18:2(9Z,12Z)) (SMP0655332)

Organism: Rattus norvegicus
Category: Metabolite Pathway / Metabolic

Description:
Cardiolipin (CL) is an important component of the inner mitochondrial membrane where it constitutes about 20% of the total lipid composition. It is essential for the optimal function of numerous enzymes that are involved in mitochondrial energy metabolism (Wikipedia). Cardiolipin biosynthesis occurs mainly in the mitochondria, but there also exists an alternative synthesis route for CDP-diacylglycerol that takes place in the endoplasmic reticulum. This second route may supplement this pathway. All membrane-localized enzymes are coloured dark green in the image. First, dihydroxyacetone phosphate (or glycerone phosphate) from glycolysis is used by the cytosolic enzyme glycerol-3-phosphate dehydrogenase [NAD(+)] to synthesize sn-glycerol 3-phosphate. Second, the mitochondrial outer membrane enzyme glycerol-3-phosphate acyltransferase esterifies an acyl-group to the sn-1 position of sn-glycerol 3-phosphate to form 1-acyl-sn-glycerol 3-phosphate (lysophosphatidic acid or LPA). Third, the enzyme 1-acyl-sn-glycerol-3-phosphate acyltransferase converts LPA into phosphatidic acid (PA or 1,2-diacyl-sn-glycerol 3-phosphate) by esterifying an acyl-group to the sn-2 position of the glycerol backbone. PA is then transferred to the inner mitochondrial membrane to continue cardiolipin synthesis. Fourth, magnesium-dependent phosphatidate cytidylyltransferase catalyzes the conversion of PA into CDP-diacylglycerol. Fifth, CDP-diacylglycerol--glycerol-3-phosphate 3-phosphatidyltransferase synthesizes phosphatidylglycerophosphate (PGP). Sixth, phosphatidylglycerophosphatase and protein-tyrosine phosphatase dephosphorylates PGP to form phosphatidylglycerol (PG). Last, cardiolipin synthase catalyzes the synthesis of cardiolipin by transferring a phosphatidyl group from a second CDP-diacylglycerol to PG. It requires a divalent metal cation cofactor.

References:
PMID 15057822, PMID 22673903, PMID 15489334, PMID 15632090